Nitrogen cycle - Shewanella dokdonensis
KEGG pathway sdk01310
Organism: Shewanella dokdonensis (Prokaryotes > Bacteria > other Gammaproteobacteria > Shewanella)
The steps and any description are KEGG's general ones. This genome's genes are matched to them by orthology.
Class: Pathway map

[Reactions]
* Nitrogen => Ammonia. 16 ATP + Nitrogen + 8 Reduced ferredoxin + 8 H+ + 16 H2O <=> 16 Orthophosphate + 16 ADP + 8 Oxidized ferredoxin + 2 Ammonia + Hydrogen (R05185, EC 1.18.6.1). Catalysed by nitrogenase molybdenum-iron protein alpha chain: nifD (KHX94_12700); nitrogenase iron protein NifH: nifH (KHX94_12695); nitrogenase molybdenum-iron protein beta chain: nifK (KHX94_12705).
* Nitrate => Nitrite. Nitrite + Acceptor + H2O <=> Nitrate + Reduced acceptor (R00798, EC 1.7.99.-). Catalysed by nitrate reductase (cytochrome), electron transfer subunit: KHX94_13545.
* Nitrite => Ammonia. Ammonia + 2 H2O + 6 Ferricytochrome c <=> Nitrite + 6 Ferrocytochrome c + 6 H+ (R05712, EC 1.7.2.2). Catalysed by nitrite reductase (cytochrome c-552): nrfA (KHX94_04870).

[Modules complete in this genome]
* Nitrogen fixation, nitrogen => ammonia (M00175)
